One subsystem of 211110.3 (emmamglass/PATHGENN), a genome-scale metabolic model of Streptococcus agalactiae NEM316: 17 reactions and 31 genes.
The model file names no subsystems; reactions are grouped by the subsystem or pathway that their identifiers have in BiGG, VMH, KEGG or MetaCyc, so a group may be only a fragment of its pathway.
Gene identifiers with a prefix, such as sag:SAG1923, appear to be sequence matches in KEGG and can belong to other species.

- UDP-glucose <-> UDP-galactose in the cytosol. 4-epimerase (EC 5.1.3.2), encoded by sag:SAG1923 or erf:FIU90_05980.
- D-Galactose 1-phosphate + UDP-glucose <-> UDP-galactose + Glucose-1-phosphate in the cytosol. UDPglucose:alpha-D-galactose-1-phosphate uridylyltransferase (EC 2.7.7.12), encoded by tme:Tmel_0076 or vao:FA707_01720.
- beta-Lactose + H2O <-> beta D-Galactose + ALPHA-D-GLUCOSE in the cytosol. Lactose galactohydrolase (EC 3.2.1.108), encoded by pds:CAY62_04650.
- Sucrose + H2O <-> D-Fructose + ALPHA-D-GLUCOSE in the cytosol. Sucrose Alpha-Glucohydrolase (EC 3.2.1.10, 3.2.1.20, 3.2.1.26), encoded by cbe:Cbei_0735 or san:gbs1735.
- Stachyose + H2O <-> Manninotriose + D-Fructose in the cytosol. Stachyose Fructohydrolase (EC 3.2.1.26), encoded by san:gbs1735.
- Melitose + H2O <-> Melibiose + D-Fructose in the cytosol. Raffinose Fructohydrolase (EC 3.2.1.26), encoded by san:gbs1735.
- N-Acetyl-beta-D-galactosamine + Protein N-pros-phosphohistidine <-> N-Acetyl-D-galactosamine 6-phosphate + Protein histidine in the cytosol. Protein-N(pai)-phosphohistidine:N-Acetyl-D-galactosamine N(pai)-phosphotransferase (EC 2.7.1.69), encoded by sag:SAG1899 or sag:SAG1900 or sag:SAG1902 or san:gbs1886.
- beta-Lactose + Protein N-pros-phosphohistidine <-> Lactose-6-phosphate + Protein histidine in the cytosol. Protein-N(pai)-phosphohistidine:sugar N(pai)-phosphotransferase (EC 2.7.1.69), encoded by eft:M395_00605 or san:gbs1330 or san:gbs1331 or sscu:CEP64_06365 or scv:A4G25_04600.
- H2O + Lactose-6-phosphate <-> 6-Phospho-D-galactose + beta-D-Glucose in the cytosol. Lactose 6-phosphate 6-phosphogalactohydrolase (EC 3.2.1.85), encoded by san:gbs1329.
- 6-Phospho-D-galactose <-> D-Tagatose 6-phosphate in the cytosol. D-Galactose 6-phosphate ketol-isomerase (EC 5.3.1.26), encoded by sag:SAG1930 or san:gbs1335 or san:gbs1336 or sag:SAG1931.
- D-Tagatose 6-phosphate + ATP <-> D-Tagatose 1,6-biphosphate + ADP + H+ in the cytosol. ATP:D-tagatose-6-phosphate 1-phosphotransferase (EC 2.7.1.11, 2.7.1.144, 2.7.1.56), encoded by san:gbs1334 or sag:SAG0940 or sag:SAG1929.
- D-Tagatose 1,6-biphosphate <-> Glyceraldehyde3-phosphate + Glycerone-phosphate in the cytosol. D-Tagatose 1,6-Bisphosphate D-Glyceraldehyde-3-Phosphate-Lyase (Glycerone-Phosphate-Forming) (EC 4.1.2.40), encoded by san:gbs1333 or sus:Acid_1436 or sag:SAG1928.
- CTP + D-Tagatose 6-phosphate <-> H+ + CDP + D-Tagatose 1,6-biphosphate in the cytosol. CTP:D-Tagatose 6-phosphate 1-phosphotransferase (EC 2.7.1.11), encoded by sag:SAG0940.
- ITP + D-Tagatose 6-phosphate <-> H+ + IDP + D-Tagatose 1,6-biphosphate in the cytosol. ITP:D-Tagatose 6-phosphate 1-phosphotransferase (EC 2.7.1.11), encoded by sag:SAG0940.
- UTP + D-Tagatose 6-phosphate <-> UDP + H+ + D-Tagatose 1,6-biphosphate in the cytosol. UTP:D-Tagatose 6-phosphate 1-phosphotransferase (EC 2.7.1.11), encoded by sag:SAG0940.
- Dulcose + Protein N-pros-phosphohistidine <-> Galactitol 1-phosphate + Protein histidine in the cytosol. Protein-N(pai)-phosphohistidine:sugar N(pai)-phosphotransferase (EC 2.7.1.69), encoded by laca:LAC1533_1953 or erh:ERH_0134 or olo:ADJ70_10450 or sag:SAG1805.
- D-Chondrosamine + Protein N-pros-phosphohistidine <-> D-Galactosamine 6-phosphate + Protein histidine in the cytosol. Protein-N(Pai)-Phosphohistidine:D-Galactosamine N(Pai)-Phosphotransferase (EC 2.7.1.69), encoded by sag:SAG1902.

Subsystem: Galactose metabolism